GCF_001422545 (apachecolab/GEM-Generation-Pipeline): Transport, Outer Membrane Porin
Organism: an organism or community that the file does not name
85 reactions and 6 genes.
The model file names no subsystems; reactions are grouped by the subsystem or pathway that their identifiers have in BiGG, VMH, KEGG or MetaCyc, so a group may be only a fragment of its pathway.

1. 5-Dehydro-D-gluconate transport via diffusion (extracellular to periplasm) (5DGLCNtex)
   5-Dehydro-D-gluconate [extracellular space] <=> 5-Dehydro-D-gluconate [periplasm]
   MetaNetX MNXR95067

2. Acetate transport via diffusion (extracellular to periplasm) (ACtex)
   Acetate [extracellular space] <=> Acetate [periplasm]
   Genes: WP_056848413.1 or WP_056848981.1
   Rhea 27814, 27815; MetaNetX MNXR95431

3. Alpha-ketoglutarate transport via diffusion (extracellular to periplasm) (AKGtex)
   2-Oxoglutarate [extracellular space] <=> 2-Oxoglutarate [periplasm]
   MetaNetX MNXR95663

4. D-alanyl-D-alanine (DalaDala) transport via diffusion (extracellular to periplasm) (ALAALAtex)
   D-Alanyl-D-alanine [extracellular space] <=> D-Alanyl-D-alanine [periplasm]
   MetaNetX MNXR95679

5. L-asparagine transport via diffusion (extracellular to periplasm) (ASNtex)
   L-Asparagine [extracellular space] <=> L-Asparagine [periplasm]
   MetaNetX MNXR96069

6. Arsenite transport via diffusion (extracellular to periplasm) (ASO3tex)
   Arsenite [extracellular space] <=> Arsenite [periplasm]
   MetaNetX MNXR96073

7. Butyrate transport via diffusion (extracellular to periplasm) (BUTtex)
   Butyrate (n-C4:0) [extracellular space] <=> Butyrate (n-C4:0) [periplasm]
   Genes: WP_056848413.1 or WP_056848981.1
   MetaNetX MNXR96352

8. Calcium (Ca+2) transport via diffusion (extracellular to periplasm) (CA2tex), EC 3.6.3.8
   Calcium [extracellular space] <=> Calcium [periplasm]
   Genes: WP_056848413.1 or WP_056848981.1
   Rhea 29671, 29672; MetaNetX MNXR96436

9. Cadmium (Cd+2) transport via diffusion (extracellular to periplasm) (CD2tex)
   Cadmium [extracellular space] <=> Cadmium [periplasm]
   Genes: WP_056848413.1 or WP_056848981.1
   Rhea 28707, 28708; MetaNetX MNXR96499

10. Choline transport via diffusion (extracellular to periplasm) (CHLtex)
   Choline [extracellular space] <=> Choline [periplasm]
   Rhea 32751, 32752; MetaNetX MNXR96693

11. Cellobiose transport transport via diffusion extracellular to periplasm (CLBtex)
   Cellobiose [extracellular space] <=> Cellobiose [periplasm]
   MetaNetX MNXR96760

12. Chloride (Cl-1) transport via diffusion (extracellular to periplasm) (CLtex)
   Chloride [extracellular space] <=> Chloride [periplasm]
   Genes: WP_056848413.1 or WP_056848981.1
   Rhea 29823, 29824; MetaNetX MNXR96797

13. Chloramphenicol transport via diffusion (extracellular to periplasm) (CMtex)
   Chloramphenicol [extracellular space] <=> Chloramphenicol [periplasm]
   Rhea 35287, 35288; MetaNetX MNXR96808

14. CO2 transport via diffusion (extracellular to periplasm) (CO2tex)
   CO2 [extracellular space] <=> CO2 [periplasm]
   Genes: WP_056848413.1 or WP_056848981.1 (can also be spontaneous)
   MetaNetX MNXR96810

15. Cobalt (Co+2) transport via diffusion (extracellular to periplasm) (COBALT2tex)
   Co2+ [extracellular space] <=> Co2+ [periplasm]
   Genes: WP_056848413.1 or WP_056848981.1
   Rhea 28578, 28579; MetaNetX MNXR96821

16. L-carnitine transport via diffusion (extracellular to periplasm) (CRNtex)
   L-Carnitine [extracellular space] <=> L-Carnitine [periplasm]
   Rhea 34959, 34960; MetaNetX MNXR96906

17. Copper (Cu+2) transport via diffusion (extracellular to periplasm) (CU2tex)
   Copper [extracellular space] <=> Copper [periplasm]
   Genes: WP_056848413.1 or WP_056848981.1
   Rhea 28703, 28704; MetaNetX MNXR96951

18. Cyanide transport via diffusion (extracellular to periplasm) (CYANtex)
   Hydrogen cyanide [extracellular space] <=> Hydrogen cyanide [periplasm]
   MetaNetX MNXR96957

19. Cytidine transport via diffusion (extracellular to periplasm) (CYTDtex)
   Cytidine [extracellular space] <=> Cytidine [periplasm]
   MetaNetX MNXR97043

20. 1,5-Diaminopentane transport via diffusion (extracellular to periplasm) (DAPtex)
   1,5-Diaminopentane [extracellular space] <=> 1,5-Diaminopentane [periplasm]
   MetaNetX MNXR97147

21. Deoxyguanosine transport via diffusion (extracellular to periplasm) (DGSNtex)
   Deoxyguanosine [extracellular space] <=> Deoxyguanosine [periplasm]
   MetaNetX MNXR97324

22. Deoxyinosine transport via diffusion (extracellular to periplasm) (DINStex)
   Deoxyinosine [extracellular space] <=> Deoxyinosine [periplasm]
   MetaNetX MNXR97466

23. Doxorubicin transport via diffusion (extracellular to periplasm) (DOXRBCNtex)
   Doxorubicin [extracellular space] <=> Doxorubicin [periplasm]
   Rhea 35079, 35080; MetaNetX MNXR97760

24. Ethanol transport via diffusion (extracellular to periplasm) (ETOHtex)
   Ethanol [extracellular space] <=> Ethanol [periplasm]
   Genes: WP_056848413.1 or WP_056848981.1
   Rhea 35267, 35268; MetaNetX MNXR97980

25. Iron (II) transport via diffusion (extracellular to periplasm) (FE2tex)
   Fe2+ [extracellular space] <=> Fe2+ [periplasm]
   Genes: WP_056848351.1 or WP_056848413.1 or WP_056848981.1
   Rhea 28486, 28487; MetaNetX MNXR99505

26. Iron (III) transport via diffusion (extracellular to periplasm) (FE3tex)
   Iron (Fe3+) [extracellular space] <=> Iron (Fe3+) [periplasm]
   Genes: WP_056848413.1 or WP_056848981.1
   Rhea 34971, 34972; MetaNetX MNXR99522

27. Formate transport via diffusion (extracellular to periplasm) (FORtex)
   Formate [extracellular space] <=> Formate [periplasm]
   Genes: WP_056848413.1 or WP_056848981.1
   Rhea 29679, 29680; MetaNetX MNXR99620

28. L-fucose transport via diffusion (extracellular to periplasm) (FUCtex)
   L-Fucose [extracellular space] <=> L-Fucose [periplasm]
   MetaNetX MNXR99704

29. Fumarate transport via diffusion (extracellular to periplasm) (FUMtex)
   Fumarate [extracellular space] <=> Fumarate [periplasm]
   MetaNetX MNXR99715

30. Fusidic acid transport via diffusion (extracellular to periplasm) (FUSAtex)
   Fusidic acid [extracellular space] <=> Fusidic acid [periplasm]
   Rhea 35103, 35104; MetaNetX MNXR99717

31. Glycero-3-phosphoethanolamine transport via diffusion (extracellular to periplasm) (G3PEtex)
   Sn-Glycero-3-phosphoethanolamine [extracellular space] <=> Sn-Glycero-3-phosphoethanolamine [periplasm]
   MetaNetX MNXR99884

32. Glycerophoglycerol transport via diffusion (extracellular to periplasm) (G3PGtex)
   Glycerophosphoglycerol [extracellular space] <=> Glycerophosphoglycerol [periplasm]
   MetaNetX MNXR99886

33. D-galacturonate transport via diffusion (extracellular to periplasm) (GALURtex)
   D-Galacturonate [extracellular space] <=> D-Galacturonate [periplasm]
   Genes: WP_056848413.1 or WP_056848981.1
   MetaNetX MNXR100021

34. D-glucuronat transport via diffusion (extracellular to periplasm) (GLCURtex)
   D-Glucuronate [extracellular space] <=> D-Glucuronate [periplasm]
   Genes: WP_056848413.1 or WP_056848981.1
   MetaNetX MNXR100235

35. L-glutamine transport via diffusion (extracellular to periplasm) (GLNtex)
   L-Glutamine [extracellular space] <=> L-Glutamine [periplasm]
   MetaNetX MNXR100259

36. Glycine betaine transport via diffusion (extracellular to periplasm) (GLYBtex)
   Glycine betaine [extracellular space] <=> Glycine betaine [periplasm]
   Rhea 28943, 28944; MetaNetX MNXR100317

37. Glycerol transport via diffusion (extracellular to periplasm) (GLYCtex)
   Glycerol [extracellular space] <=> Glycerol [periplasm]
   Genes: WP_056848413.1 or WP_056848981.1
   Rhea 29675, 29676; MetaNetX MNXR100343

38. Hydrogen peroxide transport via diffusion (external) (H2O2tex)
   Hydrogen peroxide [extracellular space] <=> Hydrogen peroxide [periplasm]
   Genes: none (spontaneous)
   MetaNetX MNXR98640

39. H2O transport via diffusion (extracellular to periplasm) (H2Otex)
   H2O [extracellular space] <=> H2O [periplasm]
   Genes: WP_056848413.1 or WP_056848981.1 or WP_056851111.1 (can also be spontaneous)
   Rhea 29667, 29668; MetaNetX MNXR98641

40. Hydrogen transport via diffusion (extracellular to periplasm) (H2tex)
   Hydrogen [extracellular space] <=> Hydrogen [periplasm]
   Genes: WP_056848413.1 or WP_056848981.1
   MetaNetX MNXR100495

41. L-histidine transport via diffusion (extracellular to periplasm) (HIStex)
   L-Histidine [extracellular space] <=> L-Histidine [periplasm]
   MetaNetX MNXR100649

42. Hexanoate transport via diffusion (extracellular to periplasm) (HXAtex)
   Hexanoate (n-C6:0) [extracellular space] <=> Hexanoate (n-C6:0) [periplasm]
   Genes: WP_056849504.1
   MetaNetX MNXR100750

43. Hypoxanthine transport via diffusion (extracellular to periplasm) (HYXNtex)
   Hypoxanthine [extracellular space] <=> Hypoxanthine [periplasm]
   Genes: WP_056848413.1 or WP_056848981.1
   MetaNetX MNXR100749

44. Proton transport via diffusion (extracellular to periplasm) (Htex)
   H+ [extracellular space] <=> H+ [periplasm]
   Genes: WP_056848413.1 or WP_056848981.1
   Rhea 34979, 34980; MetaNetX MNXR100765

45. L-idonate transport via diffusion (extracellular to periplasm) (IDONtex)
   L-Idonate [extracellular space] <=> L-Idonate [periplasm]
   MetaNetX MNXR100804

46. L-isoleucine transport via diffusion (extracellular to periplasm) (ILEtex)
   L-Isoleucine [extracellular space] <=> L-Isoleucine [periplasm]
   Genes: WP_056848413.1 or WP_056848981.1
   MetaNetX MNXR100824

47. Indole transport via diffusion (extracellular to periplasm) (INDOLEtex)
   Indole [extracellular space] <=> Indole [periplasm]
   MetaNetX MNXR100836

48. Potassium transport via diffusion (extracellular to periplasm) (Ktex)
   Potassium [extracellular space] <=> Potassium [periplasm]
   Genes: WP_056848413.1 or WP_056848981.1
   Rhea 29463, 29464; MetaNetX MNXR100950

49. L-alanyl-D-glutamate transport via diffusion (extracellular to periplasm) (LALADGLUtex)
   L-alanine-D-glutamate [extracellular space] <=> L-alanine-D-glutamate [periplasm]
   Rhea 35127, 35128; MetaNetX MNXR101003

50. L-alanyl-L-glutamate transport via diffusion (extracellular to periplasm) (LALALGLUtex)
   L-alanine-L-glutamate [extracellular space] <=> L-alanine-L-glutamate [periplasm]
   Rhea 35135, 35136; MetaNetX MNXR101005

51. L-leucine transport via diffusion (extracellular to periplasm) (LEUtex)
   L-Leucine [extracellular space] <=> L-Leucine [periplasm]
   Genes: WP_056848413.1 or WP_056848981.1
   MetaNetX MNXR101057

52. L-lysine transport via diffusion (extracellular to periplasm) (LYStex)
   L-Lysine [extracellular space] <=> L-Lysine [periplasm]
   Genes: WP_056848413.1 or WP_056848981.1
   MetaNetX MNXR101269

53. L-Lyxose transport via diffusion (extracellular to periplasm) (LYXtex)
   L-Lyxose [extracellular space] <=> L-Lyxose [periplasm]
   MetaNetX MNXR101272

54. Methanol transport via diffusion (extracellular to periplasm) (MEOHtex)
   Methanol [extracellular space] <=> Methanol [periplasm]
   Genes: WP_056848413.1 or WP_056848981.1 (can also be spontaneous)
   Rhea 34871, 34872; MetaNetX MNXR101464

55. L-methionine transport via diffusion (extracellular to periplasm) (METtex)
   L-Methionine [extracellular space] <=> L-Methionine [periplasm]
   MetaNetX MNXR101493

56. Magnesium (Mg+2) transport via diffusion (extracellular to periplasm) (MG2tex)
   Magnesium [extracellular space] <=> Magnesium [periplasm]
   Genes: WP_056848413.1 or WP_056848981.1 or WP_056848995.1
   Rhea 29827, 29828; MetaNetX MNXR101507

57. Manganese (Mn+2) transport via diffusion (extracellular to periplasm) (MNtex)
   Manganese [extracellular space] <=> Manganese [periplasm]
   Genes: WP_056848413.1 or WP_056848981.1
   Rhea 28699, 28700; MetaNetX MNXR101670

58. Molybdate transport via diffusion (extracellular to periplasm) (MOBDtex)
   Molybdate [extracellular space] <=> Molybdate [periplasm]
   Genes: WP_056848413.1 or WP_056848981.1
   Rhea 34907, 34908; MetaNetX MNXR101690

59. Sodium transport via diffusion (extracellular to periplasm) (NAtex)
   Sodium [extracellular space] <=> Sodium [periplasm]
   Genes: WP_056848413.1 or WP_056848981.1
   Rhea 34963, 34964; MetaNetX MNXR101804

60. Ammonia transport via diffusion (extracellular to periplasm) (NH4tex)
   Ammonium [extracellular space] <=> Ammonium [periplasm]
   Genes: WP_056848413.1 or WP_056848981.1 (can also be spontaneous)
   Rhea 28747, 28748; MetaNetX MNXR101950

61. Nickel transport via diffusion (extracellular to periplasm) (NI2tex)
   Nickel [extracellular space] <=> Nickel [periplasm]
   Genes: WP_056848413.1 or WP_056848981.1
   Rhea 29831, 29832; MetaNetX MNXR101958

62. NMN transport via diffusion (extracellular to periplasm) (NMNtex)
   NMN [extracellular space] <=> NMN [periplasm]
   Rhea 28482, 28483; MetaNetX MNXR101972

63. Nitrite transport via diffusion (extracellular to periplasm) (NO2tex)
   Nitrite [extracellular space] <=> Nitrite [periplasm]
   Genes: WP_056848413.1 or WP_056848981.1
   Rhea 28983, 28984; MetaNetX MNXR101912

64. Nitrate transport via diffusion (extracellular to periplasm) (NO3tex)
   Nitrate [extracellular space] <=> Nitrate [periplasm]
   Genes: WP_056848413.1 or WP_056848981.1
   Rhea 34923, 34924; MetaNetX MNXR101992

65. Oxygen transport via diffusion (extracellular to periplasm) (O2tex)
   O2 [extracellular space] <=> O2 [periplasm]
   Genes: none (spontaneous)
   MetaNetX MNXR102090

66. Ornithine transport via diffusion (extracellular to periplasm) (ORNtex)
   Ornithine [extracellular space] <=> Ornithine [periplasm]
   MetaNetX MNXR102223

67. Phosphate transport via diffusion (extracellular to periplasm) (PItex)
   Phosphate [extracellular space] <=> Phosphate [periplasm]
   Genes: WP_056848413.1 or WP_056848981.1
   Rhea 32823, 32824; MetaNetX MNXR102871

68. Propionate transport via diffusion (PPAtex)
   Propionate (n-C3:0) [extracellular space] <=> Propionate (n-C3:0) [periplasm]
   Genes: WP_056848413.1 or WP_056848981.1
   MetaNetX MNXR103094

69. L-proline transport via diffusion (extracellular to periplasm) (PROtex)
   L-Proline [extracellular space] <=> L-Proline [periplasm]
   MetaNetX MNXR103213

70. Pyruvate transport via diffusion (extracellular to periplasm) (PYRtex)
   Pyruvate [extracellular space] <=> Pyruvate [periplasm]
   Genes: WP_056848413.1 or WP_056848981.1
   MetaNetX MNXR103384

71. Ribose transport via diffusion (extracellular to periplasm) (RIBtex)
   D-Ribose [extracellular space] <=> D-Ribose [periplasm]
   MetaNetX MNXR104036

72. L-rhamnose transport via diffusion (extracellular to periplasm) (RMNtex)
   L-Rhamnose [extracellular space] <=> L-Rhamnose [periplasm]
   Rhea 34995, 34996; MetaNetX MNXR104042

73. Salmochelin SX via diffusion extracellular to periplasm (SALCHSXtex)
   Salmochelin-SX [extracellular space] <=> Salmochelin-SX [periplasm]
   MetaNetX MNXR104262

74. Selenate transport via diffusion (extracellular to periplasm) (SELtex)
   Selenate [extracellular space] <=> Selenate [periplasm]
   Rhea 34887, 34888; MetaNetX MNXR104327

75. Shikimate transport via diffusion (extracellular to periplasm) (SKMtex)
   Shikimate [extracellular space] <=> Shikimate [periplasm]
   MetaNetX MNXR104394

76. Sulfite transport via diffusion (extracellular to periplasm) (SO3tex)
   Sulfite [extracellular space] <=> Sulfite [periplasm]
   Genes: WP_056848413.1 or WP_056848981.1
   MetaNetX MNXR104460

77. Sulfate transport via diffusion (extracellular to periplasm) (SO4tex)
   Sulfate [extracellular space] <=> Sulfate [periplasm]
   Genes: WP_056848413.1 or WP_056848981.1
   Rhea 34983, 34984; MetaNetX MNXR104469

78. Thiocyanate transport via diffusion (extracellular to periplasm) (TCYNTtex)
   Thiocyanate [extracellular space] <=> Thiocyanate [periplasm]
   MetaNetX MNXR104749

79. Thymidine transport via diffusion (extracellular to periplasm) (THMDtex)
   Thymidine [extracellular space] <=> Thymidine [periplasm]
   MetaNetX MNXR104821

80. Thiosulfate transport via diffusion (extracellular to periplasm) (TSULtex)
   Thiosulfate [extracellular space] <=> Thiosulfate [periplasm]
   Genes: WP_056848413.1 or WP_056848981.1
   Rhea 32807, 32808; MetaNetX MNXR104966

81. Tetracycline transport via diffusion (extracellular to periplasm) (TTRCYCtex)
   Tetracycline [extracellular space] <=> Tetracycline [periplasm]
   Rhea 35239, 35240; MetaNetX MNXR104976

82. L-valine transport via diffusion (extracellular to periplasm) (VALtex)
   L-Valine [extracellular space] <=> L-Valine [periplasm]
   Genes: WP_056848413.1 or WP_056848981.1
   Rhea 29703, 29704; MetaNetX MNXR105190

83. Xanthosine transport via diffusion (extracellular to periplasm) (XTSNtex)
   Xanthosine [extracellular space] <=> Xanthosine [periplasm]
   MetaNetX MNXR105247

84. D-xylose transport via diffusion (extracellular to periplasm) (XYLtex)
   D-Xylose [extracellular space] <=> D-Xylose [periplasm]
   MetaNetX MNXR105270

85. Zinc (Zn+2) transport via diffusion (extracellular to periplasm) (Zn2tex)
   Zinc [extracellular space] <=> Zinc [periplasm]
   Genes: WP_056848413.1 or WP_056848981.1
   Rhea 29351, 29352; MetaNetX MNXR105280

Genes: WP_056848413.1, WP_056848981.1, WP_056848351.1, WP_056851111.1, WP_056849504.1, WP_056848995.1